One subsystem of AGORA2 Escherichia coli O104 H4 str Ec11 4984, a genome-scale metabolic model of Escherichia coli O104 H4 str Ec11 4984, version 2.01: 20 reactions and 16 genes.

- Glyceraldehyde 3-phosphate + proton + Pyruvate => Carbon dioxide + 1-deoxy-D-xylulose 5-phosphate in the cytosol. 1-deoxy-D-xylulose 5-phosphate synthase (EC 4.1.3.37), encoded by 1240761.3.4121.peg.
- 1-deoxy-D-xylulose 5-phosphate + proton + Nicotinamide adenine dinucleotide phosphate - reduced <=> 2-C-methyl-D-erythritol 4-phosphate + Nicotinamide adenine dinucleotide phosphate in the cytosol. 1-deoxy-D-xylulose reductoisomerase, reversible (EC 1.1.1.267), encoded by BAE68_RS19270 or WP_000811923.1.
- 2-C-methyl-D-erythritol 4-phosphate + CTP + proton => 4-(cytidine 5-diphospho)-2-C-methyl-D-erythritol + Diphosphate in the cytosol. 2-C-methyl-D-erythritol 4-phosphate cytidylyltransferase (EC 2.7.7.60), encoded by WP_000246138.1 or BAE68_RS08520.
- 4-(cytidine 5-diphospho)-2-C-methyl-D-erythritol + ATP => 2-phospho-4-(cytidine 5-diphospho)-2-C-methyl-D-erythritol + ADP + proton in the cytosol. 4-(cytidine 5-diphospho)-2-C-methyl-D-erythritol kinase (EC 2.7.1.148), encoded by BAE68_RS25640.
- 2-phospho-4-(cytidine 5-diphospho)-2-C-methyl-D-erythritol => 2-C-methyl-D-erythritol 2,4-cyclodiphosphate + CMP in the cytosol. 2-C-methyl-D-erythritol 2,4-cyclodiphosphate synthase (EC 4.6.1.12), encoded by WP_001219242.1 or BAE68_RS08515.
- 2-C-methyl-D-erythritol 2,4-cyclodiphosphate + Nicotinamide adenine dinucleotide - reduced => 1-hydroxy-2-methyl-2-(E)-butenyl 4-diphosphate + Water + Nicotinamide adenine dinucleotide in the cytosol. 2C-methyl-D-erythritol 2,4 cyclodiphosphate dehydratase (EC 1.17.7.1), encoded by BAE68_RS07425.
- 1-hydroxy-2-methyl-2-(E)-butenyl 4-diphosphate + proton + Nicotinamide adenine dinucleotide - reduced => Dimethylallyl diphosphate + Water + Nicotinamide adenine dinucleotide in the cytosol. 1-hydroxy-2-methyl-2-(E)-butenyl 4-diphosphate reductase (dmpp) (EC 1.17.1.2), encoded by BAE68_RS18545 or WP_001166395.1.
- Aspulvinone E + 2 Dimethylallyl diphosphate <=> Aspulvinone H + 2 Diphosphate in the cytosol. Dimethylallyl-diphosphate:aspulvinone-E dimethylallyltransferase, encoded by BAE68_RS16225.
- 1-hydroxy-2-methyl-2-(E)-butenyl 4-diphosphate + proton + Nicotinamide adenine dinucleotide phosphate - reduced <=> Dimethylallyl diphosphate + Water + Nicotinamide adenine dinucleotide phosphate in the cytosol. 4-hydroxy-3-methylbut-2-enyl diphosphate reductase (NADP), reversible (EC 1.17.1.2), encoded by BAE68_RS18545 or WP_001166395.1.
- Dimethylallyl diphosphate + Leachianone G <=> Diphosphate + Sophoraflavanone G in the cytosol. dimethylallyl-diphosphate:leachianone-G 2-dimethylallyltransferase, encoded by BAE68_RS17085.
- Dimethylallyl diphosphate + Naringenin <=> Flavaprenin + Diphosphate in the cytosol. dimethylallyl-diphosphate:naringenin 8-dimethylallyltransferase, encoded by BAE68_RS15610.
- 1-hydroxy-2-methyl-2-(E)-butenyl 4-diphosphate + proton + Nicotinamide adenine dinucleotide - reduced => Water + Isopentenyl diphosphate + Nicotinamide adenine dinucleotide in the cytosol. 1-hydroxy-2-methyl-2-(E)-butenyl 4-diphosphate reductase (ipdp) (EC 1.17.1.2), encoded by BAE68_RS18545 or WP_001166395.1.
- 2-trans,6-trans,10-trans-geranylgeranyl diphosphate(3-) + Isopentenyl diphosphate => all-trans-Pentaprenyl diphosphate + Diphosphate in the cytosol. geranylgeranyltranstransferase (EC 2.5.1.81), encoded by BAE68_RS11345.
- Isopentenyl diphosphate + all-trans-Pentaprenyl diphosphate => all-trans-Hexaprenyl diphosphate + Diphosphate in the cytosol. trans-pentaprenyltranstransferase (EC 2.5.1.90), encoded by BAE68_RS11345.
- all-trans-Hexaprenyl diphosphate + Isopentenyl diphosphate => all-trans-Heptaprenyl diphosphate + Diphosphate in the cytosol. trans-hexaprenyltranstransferase (EC 2.5.1.30), encoded by BAE68_RS11345.
- all-trans-Heptaprenyl diphosphate + Isopentenyl diphosphate => all-trans-Octaprenyl diphosphate + Diphosphate in the cytosol. all-trans-Heptaprenyltransferase (EC 2.5.1.90), encoded by BAE68_RS11345.
- Farnesyl diphosphate + 4 Isopentenyl diphosphate => all-trans-Heptaprenyl diphosphate + 4 Diphosphate in the cytosol. prenyl transferase (EC 2.5.1.30), no gene assigned.
- 1-hydroxy-2-methyl-2-(E)-butenyl 4-diphosphate + proton + Nicotinamide adenine dinucleotide phosphate - reduced => Water + Isopentenyl diphosphate + Nicotinamide adenine dinucleotide phosphate in the cytosol. isopentenyl-diphosphateNAD(P)+ oxidoreductase (EC 1.17.1.2), encoded by WP_001166395.1 or BAE68_RS18545.
- Water + O2 + Prenyl-L-cysteine => L-cysteine + Hydrogen peroxide + Prenal in the cytosol. S-prenyl-L-cysteine:oxygen oxidoreductase, encoded by WP_001295196.1.
- 4-hydroxybenzoate + all-trans-Nonaprenyl diphosphate; solanesyl diphosphate <=> Nonaprenyl-4-hydroxybenzoate + Diphosphate in the cytosol. solanesyl-diphosphate:4-hydroxybenzoate nonaprenyltransferase, encoded by BAE68_RS16225.

Subsystem: Terpenoid backbone biosynthesis